De Novo Triacylglycerol Biosynthesis TG(24:0/22:4(7Z,10Z,13Z,16Z)/18:1(11Z)) (SMP0170290)

Organism: Rattus norvegicus
Category: Metabolite Pathway / Metabolic
Propagated by homology from SMP0020474

Description
A triglyceride (TG, triacylglycerol, TAG, or triacylglyceride) is an ester derived from glycerol and three fatty acids. Triglycerides are the main constituents of body fat in humans and other animals, as well as vegetable fat. They are also present in the blood to enable the bidirectional transference of adipose fat and blood glucose from the liver, and are a major component of human skin oils. (Wikipedia) De novo biosynthesis of triglycerides is also known as the phosphatidic acid pathway, and it is mainly associated with the liver and adipose tissue. All membrane-localized enzymes are coloured dark green in the image. First, dihydroxyacetone phosphate (or glycerone phosphate) from glycolysis is used by the cytosolic enzyme glycerol-3-phosphate dehydrogenase [NAD(+)] to synthesize sn-glycerol 3-phosphate. Second, the mitochondrial outer membrane enzyme glycerol-3-phosphate acyltransferase esterifies an acyl-group to the sn-1 position of sn-glycerol 3-phosphate to form 1-acyl-sn-glycerol 3-phosphate (lysophosphatidic acid or LPA). The next three steps are localized to the endoplasmic reticulum membrane. The enzyme 1-acyl-sn-glycerol-3-phosphate acyltransferase converts LPA into phosphatidic acid (1,2-diacyl-sn-glycerol 3-phosphate) by esterifying an acyl-group to the sn-2 position of the glycerol backbone. Next, magnesium-dependent phosphatidate phosphatase catalyzes the conversion of phosphatidic acid into diacylglycerol. Last, the enzyme diacylglycerol O-acyltransferase synthesizes triacylglycerol from diacylglycerol and a fatty acyl-CoA.

Reactions among these elements
1. Dihydroxyacetone phosphate + NADH => Glycerol 3-phosphate + NAD; catalyst: Glycerol-3-phosphate dehydrogenase [NAD(+)], cytoplasmic
2. Tetracosanoyl-CoA   + Glycerol 3-phosphate => Coenzyme A + LysoPA(24:0/0:0); catalyst: Glycerol-3-phosphate acyltransferase (Gpat2)
3. LysoPA(24:0/0:0) + Adrenoyl-CoA => Coenzyme A + PA(24:0/22:4(7Z,10Z,13Z,16Z)); catalyst: 1-Acyl-sn-glycerol-3-phosphate acyltransferase
4. PA(24:0/22:4(7Z,10Z,13Z,16Z)) + Water => DG(24:0/22:4(7Z,10Z,13Z,16Z)/0:0) + Phosphate; catalyst: Phosphatidate phosphatase
5. DG(24:0/22:4(7Z,10Z,13Z,16Z)/0:0) + cis-Vaccenoyl-CoA => TG(24:0/22:4(7Z,10Z,13Z,16Z)/18:1(11Z)) + Coenzyme A; catalyst: Diacylglycerol O-acyltransferase

Proteins
Glycerol-3-phosphate dehydrogenase [NAD(+)], cytoplasmic (Gpd1, Q5I0F4)

Metabolites
Adrenoyl-CoA; cis-Vaccenoyl-CoA; Coenzyme A; DG(24:0/22:4(7Z,10Z,13Z,16Z)/0:0); Dihydroxyacetone phosphate; Glycerol 3-phosphate; Hydrogen Ion; LysoPA(24:0/0:0); NAD; NADH; PA(24:0/22:4(7Z,10Z,13Z,16Z)); Phosphate; Tetracosanoyl-CoA  ; TG(24:0/22:4(7Z,10Z,13Z,16Z)/18:1(11Z)); Water

References
PMID 15057822, PMID 22673903